# Cardiolipin Biosynthesis CL(22:6(4Z,7Z,10Z,13Z,16Z,19Z)/18:0/18:4(6Z,9Z,12Z,15Z)/20:5(5Z,8Z,11Z,14Z,17Z)) (SMP0319679)

Organism: Mus musculus
Category: Metabolite Pathway / Metabolic

## Description
Cardiolipin (CL) is an important component of the inner mitochondrial membrane where it constitutes about 20% of the total lipid composition. It is essential for the optimal function of numerous enzymes that are involved in mitochondrial energy metabolism (Wikipedia). Cardiolipin biosynthesis occurs mainly in the mitochondria, but there also exists an alternative synthesis route for CDP-diacylglycerol that takes place in the endoplasmic reticulum. This second route may supplement this pathway. All membrane-localized enzymes are coloured dark green in the image. First, dihydroxyacetone phosphate (or glycerone phosphate) from glycolysis is used by the cytosolic enzyme glycerol-3-phosphate dehydrogenase [NAD(+)] to synthesize sn-glycerol 3-phosphate. Second, the mitochondrial outer membrane enzyme glycerol-3-phosphate acyltransferase esterifies an acyl-group to the sn-1 position of sn-glycerol 3-phosphate to form 1-acyl-sn-glycerol 3-phosphate (lysophosphatidic acid or LPA). Third, the enzyme 1-acyl-sn-glycerol-3-phosphate acyltransferase converts LPA into phosphatidic acid (PA or 1,2-diacyl-sn-glycerol 3-phosphate) by esterifying an acyl-group to the sn-2 position of the glycerol backbone. PA is then transferred to the inner mitochondrial membrane to continue cardiolipin synthesis. Fourth, magnesium-dependent phosphatidate cytidylyltransferase catalyzes the conversion of PA into CDP-diacylglycerol. Fifth, CDP-diacylglycerol--glycerol-3-phosphate 3-phosphatidyltransferase synthesizes phosphatidylglycerophosphate (PGP). Sixth, phosphatidylglycerophosphatase and protein-tyrosine phosphatase dephosphorylates PGP to form phosphatidylglycerol (PG). Last, cardiolipin synthase catalyzes the synthesis of cardiolipin by transferring a phosphatidyl group from a second CDP-diacylglycerol to PG. It requires a divalent metal cation cofactor.

## Reactions among these elements
1. Dihydroxyacetone phosphate + NADH => Glycerol 3-phosphate + NAD; enzyme: Glycerol-3-phosphate dehydrogenase [NAD(+)], cytoplasmic (Gpd1)
2. Docosahexaenoyl-CoA + Glycerol 3-phosphate => Coenzyme A + LysoPA(22:6(4Z,7Z,10Z,13Z,16Z,19Z)/0:0); enzyme: Glycerol-3-phosphate acyltransferase (Gpam)
3. LysoPA(22:6(4Z,7Z,10Z,13Z,16Z,19Z)/0:0) + Stearoyl-CoA => PA(22:6(4Z,7Z,10Z,13Z,16Z,19Z)/18:0) + Coenzyme A; enzyme: 1-Acyl-sn-glycerol-3-phosphate acyltransferase epsilon (Agpat5)
4. Cytidine triphosphate + PA(22:6(4Z,7Z,10Z,13Z,16Z,19Z)/18:0) => Pyrophosphate + CDP-DG(22:6(4Z,7Z,10Z,13Z,16Z,19Z)/18:0); enzyme: Phosphatidate cytidylyltransferase 2 (Cds2)
5. CDP-DG(22:6(4Z,7Z,10Z,13Z,16Z,19Z)/18:0) + Glycerol 3-phosphate => PGP(22:6(4Z,7Z,10Z,13Z,16Z,19Z)/18:0) + Cytidine monophosphate; enzyme: CDP-diacylglycerol--glycerol-3-phosphate 3-phosphatidyltransferase, mitochondrial (Pgs1)

## Proteins
Glycerol-3-phosphate dehydrogenase [NAD(+)], cytoplasmic (Gpd1, P13707); Glycerol-3-phosphate dehydrogenase [NAD(+)], cytoplasmic (Gpd1, Q5DTS5); 1-Acyl-sn-glycerol-3-phosphate acyltransferase epsilon (Agpat5, Q9D1E8); 1-acyl-sn-glycerol-3-phosphate acyltransferase epsilon (Agpat5, Q8CGN6); Phosphatidate cytidylyltransferase 2 (Cds2, Q99L43); Phosphatidate cytidylyltransferase 2 (Cds2, Q6NSU1); CDP-diacylglycerol--glycerol-3-phosphate 3-phosphatidyltransferase, mitochondrial (Pgs1, Q8BHF7); CDP-diacylglycerol--glycerol-3-phosphate 3-phosphatidyltransferase, mitochondrial (Pgs1, Q8R4R7); Phosphatidylglycerophosphatase and protein-tyrosine phosphatase 1 (Ptpmt1, Q66GT5); Phosphatidylglycerophosphatase and protein-tyrosine phosphatase 1 (Ptpmt1, Q9D622); Glycerol-3-phosphate acyltransferase; Cardiolipin synthase

## Genes in the diagram
Gpam, Crls1

## Metabolites
CDP-DG(22:6(4Z,7Z,10Z,13Z,16Z,19Z)/18:0); Coenzyme A; Cytidine monophosphate; Cytidine triphosphate; Dihydroxyacetone phosphate; Docosahexaenoyl-CoA; Glycerol 3-phosphate; Hydrogen Ion; LysoPA(22:6(4Z,7Z,10Z,13Z,16Z,19Z)/0:0); NAD; NADH; PA(22:6(4Z,7Z,10Z,13Z,16Z,19Z)/18:0); PG(16:0/16:0); PGP(22:6(4Z,7Z,10Z,13Z,16Z,19Z)/18:0); Phosphate; Pyrophosphate; Stearoyl-CoA; Water

## References
PMID 3027100, PMID 3755721, PMID 3015943, PMID 1721057, PMID 16682971, PMID 16141072